One subsystem of Mada106 (Talon-Jost/SynCom), a genome-scale metabolic model of an organism or community that the file does not name: 4 reactions and 1 gene.

- D-glucose-6-phosphate ⇌ Inositol 3-phosphate in the cytosol. 1D-myo-inositol-3-phosphate lyase (isomerizing) (EC 5.5.1.4), encoded by gnl_DSMZ_unitig_0_quiver_consensus_3224815_3225918.
- 6-O-phosphonato-alpha-D-glucopyranose ⇌ Inositol 3-phosphate in the cytosol. 1D-myo-inositol-3-phosphate lyase (isomerizing) (EC 5.5.1.4), encoded by gnl_DSMZ_unitig_0_quiver_consensus_3224815_3225918.
- beta-D-Glucose 6-phosphate ⇌ Inositol 3-phosphate in the cytosol. 1D-myo-inositol-3-phosphate lyase (isomerizing) (EC 5.5.1.4), encoded by gnl_DSMZ_unitig_0_quiver_consensus_3224815_3225918.
- H2O + D-glucose-6-phosphate → Phosphate + L-Inositol in the cytosol. myo-Inositol Synthesis (EC 5.5.1.4), encoded by gnl_DSMZ_unitig_0_quiver_consensus_3224815_3225918.

Subsystem: mycothiol biosynthesis